1262948.0 (lanl/friendlyNets): One carbon pool by folate
Organism: Roseburia sp. CAG:471
9 reactions and 7 genes.
The model file names no subsystems; reactions are grouped by the subsystem or pathway that their identifiers have in BiGG, VMH, KEGG or MetaCyc, so a group may be only a fragment of its pathway.

1. 5-methyltetrahydrofolate:NADP+ oxidoreductase, EC 1.5.1.20
   NADP + 5-Methyltetrahydrofolate ⇌ NADPH + 5-10-Methylenetetrahydrofolate + H+  (cytosol)
   Genes: CDE00076.1

2. 5,10-methylenetetrahydrofolate:NADP+ oxidoreductase, EC 1.5.1.5
   NADP + 5-10-Methylenetetrahydrofolate ⇌ 5-10-Methenyltetrahydrofolate + NADPH  (cytosol)
   Genes: CDE00319.1

3. 5,10-Methenyltetrahydrofolate 5-hydrolase(decyclizing), EC 3.5.4.9
   H2O + 5-10-Methenyltetrahydrofolate ⇌ H+ + 10-Formyltetrahydrofolate  (cytosol)
   Genes: CDE00319.1

4. 5-Formiminotetrahydrofolate ammonia-lyase (cyclizing), EC 4.3.1.4
   NH3 + 5-10-Methenyltetrahydrofolate → 5-Formiminotetrahydrofolate + 2 H+  (cytosol)
   Genes: CDE00320.1

5. rxn03005, EC 2.1.2.2
   N-Formyl-GAR + 2 H+ + Tetrahydrofolate ⇌ GAR + H2O + 5-10-Methenyltetrahydrofolate  (cytosol)
   Genes: CDD98601.1

6. 5-Formyltetrahydrofolate cyclo-ligase (ADP-forming), EC 6.3.3.2
   5-Formyltetrahydrofolate + ATP → ADP + Phosphate + 5-10-Methenyltetrahydrofolate  (cytosol)
   Genes: CDD99788.1

7. Formate:tetrahydrofolate ligase (ADP-forming), EC 6.3.4.3
   Tetrahydrofolate + ATP + Formate → ADP + Phosphate + 10-Formyltetrahydrofolate  (cytosol)
   Genes: CDE01100.1

8. 5,6,7,8-Tetrahydrofolate:NADP+ oxidoreductase, EC 1.5.1.3
   NADP + Tetrahydrofolate ⇌ NADPH + H+ + Dihydrofolate  (cytosol)
   Genes: CDD99605.1

9. Dihydrofolate:NADP+ oxidoreductase, EC 1.5.1.3
   Dihydrofolate + NADP ⇌ Folate + NADPH + H+  (cytosol)
   Genes: CDD99605.1